One subsystem of Gut microbiome atlas model msp_0112, a genome-scale metabolic model of Blautia hydrogenotrophica (metagenomic species pangenome msp_0112): 12 reactions.
The model file names no subsystems; reactions are grouped by the subsystem or pathway that their identifiers have in BiGG, VMH, KEGG or MetaCyc, so a group may be only a fragment of its pathway.

1. Propanoyl-CoA:carbon-dioxide ligase (ADP-forming), EC 6.4.1.3
   ATP + Propionyl-CoA + H2CO3 -> ADP + Phosphate + H+ + D-methylmalonyl-CoA  (cytosol)

2. L-Isoleucine:2-oxoglutarate aminotransferase, EC 2.6.1.42
   2-Oxoglutarate + L-Isoleucine <-> L-Glutamate + 3MOP  (cytosol)

3. L-Leucine:2-oxoglutarate aminotransferase, EC 2.6.1.42, 2.6.1.6, 2.6.1.67
   2-Oxoglutarate + L-Leucine <-> L-Glutamate + 4MOP  (cytosol)

4. L-Valine:2-oxoglutarate aminotransferase, EC 2.6.1.42, 2.6.1.6
   2-Oxoglutarate + L-Valine <-> L-Glutamate + 3-Methyl-2-oxobutanoate  (cytosol)

5. L-3-Amino-isobutanoate:2-oxoglutarate aminotransferase, EC 2.6.1.22
   2-Oxoglutarate + L-3-Amino-isobutyrate <-> L-Glutamate + 3-Oxo-2-methylpropanoate  (cytosol)

6. (S)-Methylmalonate semialdehyde:NAD+ oxidoreductase, EC 1.2.1.3
   H2O + NAD + 3-Oxo-2-methylpropanoate -> NADH + 2 H+ + Methylmalonate  (cytosol)

7. L-Valine:NAD+ oxidoreductase(deaminating), EC 1.4.1.9
   NADH + NH3 + H+ + 3-Methyl-2-oxobutanoate -> H2O + NAD + L-Valine  (cytosol)

8. 3-methyl-2-oxobutanoate:ferredoxin oxidoreductase(decarboxylating, EC 1.2.7.7
   CoA + 3-Methyl-2-oxobutanoate + 2 Oxidizedferredoxin <-> CO2 + H+ + Isobutyryl-CoA + 2 Reducedferredoxin  (cytosol)

9. (S)-3-methyl-2-oxopentanoate:ferredoxin oxidoreductase(decarboxylating, EC 1.2.7.7
   CoA + 3MOP + 2 Oxidizedferredoxin <-> CO2 + H+ + 2-Methylbutyryl-CoA + 2 Reducedferredoxin  (cytosol)

10. 4-methyl-2-oxopentanoate:ferredoxin oxidoreductase (decarboxylating, EC 1.2.7.7
   CoA + 4MOP + 2 Oxidizedferredoxin <-> CO2 + H+ + Isovaleryl-CoA + 2 Reducedferredoxin  (cytosol)

11. L-leucine:NAD+ oxidoreductase(deaminating), EC 1.4.1.9
   NADH + NH3 + H+ + 4MOP -> H2O + NAD + L-Leucine  (cytosol)

12. (3R)-beta-Leucine:NAD+ oxidoreductase(deaminating), EC 1.4.1.9
   NADH + NH3 + H+ + beta-Ketoisocaproate -> H2O + NAD + L-beta-Leucine  (cytosol)

Subsystem: Valine, leucine and isoleucine degradation